One subsystem of Model Exported from COBRA Toolbox (emilpaulitz/PCM), a genome-scale metabolic model of an organism or community that the file does not name: 5 reactions and 3 genes.

reaction | equation | compartment | EC | gene rule | PMID
ATP:dCDP phosphotransferase | Adenosine 5-triphosphate + H+, proton + dCDP <-> Adenosine 5-diphosphate + dCTP | chloroplast | 2.7.4.6 | At4g11010 or At4g23900 or At5g63310 | -
ATP:dTDP phosphotransferase | Adenosine 5-triphosphate + H+, proton + dTDP <-> Adenosine 5-diphosphate + dTTP | chloroplast | 2.7.4.6 | At4g11010 or At4g23900 or At5g63310 | -
ATP:dUDP phosphotransferase | Adenosine 5-triphosphate + dUDP <-> Adenosine 5-diphosphate + dUTP | chloroplast | 2.7.4.6 | At4g11010 or At4g23900 or At5g63310 | -
dUTP nucleotidohydrolase | H2O, water + H+, proton + dUTP -> Diphosphate, Pyrophosphate + dUMP | chloroplast | 3.6.1.23 | - | -
ATP:dTMP phosphotransferase | Adenosine 5-triphosphate + H+, proton + dTMP -> Adenosine 5-diphosphate + dTDP | chloroplast | 2.7.4.12, 2.7.4.9 | - | -

Genes: At4g11010, At4g23900, At5g63310

Subsystem: MetaCyc:pyrimidine deoxyribonucleotides de novo biosynthesis I